MegaModel for ASV00001 from 2 GCFs (ModelSEED/ProjectNotebooks): Transport, extracellular
Organism: an organism or community that the file does not name
63 reactions and 79 genes.
The model file names no subsystems; reactions are grouped by the subsystem or pathway that their identifiers have in BiGG, VMH, KEGG or MetaCyc, so a group may be only a fragment of its pathway.

reaction | equation | compartment | EC | gene rule | PMID
meso-2,6-Diaminoheptanedioate transport via proton symport, reversible | meso-2,6-Diaminoheptanedioate [extracellular space] + proton [extracellular space] ⇌ meso-2,6-Diaminoheptanedioate [cytosol] + proton [cytosol] | several | - | - | -
Acetaldehyde Reversible Transport | Acetaldehyde [extracellular space] ⇌ Acetaldehyde [cytosol] | several | - | - | -
acetate transporter | Acetate [extracellular space] ⇌ Acetate [cytosol] | several | - | - | -
L-alanyl-L-aspartate transport via ABC system | L-alanyl-L-aspartate [extracellular space] + ATP [cytosol] + Water [cytosol] → ADP [cytosol] + L-alanyl-L-aspartate [cytosol] + proton [cytosol] + hydrogenphosphate [cytosol] | several | - | A4V09_RS18265 or A4V09_RS02885 or A4V09_RS10330 or A4V09_RS24030 or A4V09_RS13140 or A4V09_RS08685 or A4V09_RS24020 or A4V09_RS18270 or A4V09_RS08675 or A4V09_RS24025 or A4V09_RS10335 or A4V09_RS13065 or A4V09_RS18290 or A4V09_RS10350 or A4V09_RS02865 or A4V09_RS13150 or A4V09_RS08680 or A4V09_RS24010 | -
L-alanyl-L-glutamine transport via ABC system | L-alanyl-L-glutamine [extracellular space] + ATP [cytosol] + Water [cytosol] → ADP [cytosol] + L-alanyl-L-glutamine [cytosol] + proton [cytosol] + hydrogenphosphate [cytosol] | several | - | A4V09_RS13140 or A4V09_RS24030 or A4V09_RS10330 or A4V09_RS02885 or A4V09_RS18265 or A4V09_RS08685 or A4V09_RS24020 or A4V09_RS10335 or A4V09_RS24025 or A4V09_RS08675 or A4V09_RS18270 or A4V09_RS02865 or A4V09_RS18290 or A4V09_RS10350 or A4V09_RS13065 or A4V09_RS24010 or A4V09_RS08680 or A4V09_RS13150 | -
L-alanyl-L-glutamate transport via ABC system | L-alanyl-L-glutamate [extracellular space] + ATP [cytosol] + Water [cytosol] → ADP [cytosol] + L-alanyl-L-glutamate [cytosol] + proton [cytosol] + hydrogenphosphate [cytosol] | several | - | A4V09_RS10330 or A4V09_RS18265 or A4V09_RS02885 or A4V09_RS13140 or A4V09_RS24030 or A4V09_RS24020 or A4V09_RS08685 or A4V09_RS18270 or A4V09_RS24025 or A4V09_RS10335 or A4V09_RS08675 or A4V09_RS13065 or A4V09_RS18290 or A4V09_RS10350 or A4V09_RS02865 or A4V09_RS13150 or A4V09_RS08680 or A4V09_RS24010 | -
L-alanylglycine transport via ABC system | L-alanylglycine [extracellular space] + ATP [cytosol] + Water [cytosol] → ADP [cytosol] + L-alanylglycine [cytosol] + proton [cytosol] + hydrogenphosphate [cytosol] | several | - | A4V09_RS13140 or A4V09_RS24030 or A4V09_RS10330 or A4V09_RS18265 or A4V09_RS02885 or A4V09_RS08685 or A4V09_RS24020 or A4V09_RS08675 or A4V09_RS24025 or A4V09_RS10335 or A4V09_RS18270 or A4V09_RS10350 or A4V09_RS18290 or A4V09_RS02865 or A4V09_RS13065 or A4V09_RS24010 or A4V09_RS08680 or A4V09_RS13150 | -
L-alanyl-L-histidine transport via ABC system | L-alanyl-L-histidine [extracellular space] + ATP [cytosol] + Water [cytosol] → ADP [cytosol] + L-alanyl-L-histidine [cytosol] + proton [cytosol] + hydrogenphosphate [cytosol] | several | - | A4V09_RS10330 or A4V09_RS02885 or A4V09_RS18265 or A4V09_RS13140 or A4V09_RS24030 or A4V09_RS24020 or A4V09_RS08685 or A4V09_RS08675 or A4V09_RS10335 or A4V09_RS24025 or A4V09_RS18270 or A4V09_RS02865 or A4V09_RS10350 or A4V09_RS18290 or A4V09_RS13065 or A4V09_RS24010 or A4V09_RS08680 or A4V09_RS13150 | -
L-alanyl-L-leucine transport via ABC system | L-alanyl-L-leucine [extracellular space] + ATP [cytosol] + Water [cytosol] → ADP [cytosol] + L-alanyl-L-leucine [cytosol] + proton [cytosol] + hydrogenphosphate [cytosol] | several | - | A4V09_RS24030 or A4V09_RS13140 or A4V09_RS18265 or A4V09_RS02885 or A4V09_RS10330 or A4V09_RS24020 or A4V09_RS08685 or A4V09_RS08675 or A4V09_RS10335 or A4V09_RS24025 or A4V09_RS18270 or A4V09_RS18290 or A4V09_RS10350 or A4V09_RS02865 or A4V09_RS13065 or A4V09_RS24010 or A4V09_RS08680 or A4V09_RS13150 | -
L-alanyl-L-threonine transport via ABC system | L-alanyl-L-threonine [extracellular space] + ATP [cytosol] + Water [cytosol] → ADP [cytosol] + L-alanyl-L-threonine [cytosol] + proton [cytosol] + hydrogenphosphate [cytosol] | several | - | A4V09_RS18265 or A4V09_RS02885 or A4V09_RS10330 or A4V09_RS24030 or A4V09_RS13140 or A4V09_RS24020 or A4V09_RS08685 or A4V09_RS24025 or A4V09_RS10335 or A4V09_RS08675 or A4V09_RS18270 or A4V09_RS13065 or A4V09_RS10350 or A4V09_RS18290 or A4V09_RS02865 or A4V09_RS24010 or A4V09_RS08680 or A4V09_RS13150 | -
Alanine-Sodium symporter | L-alanine [extracellular space] + Sodium [extracellular space] ⇌ Sodium [cytosol] + L-alanine [cytosol] | several | - | A4V09_RS05895 or A4V09_RS10625 | -
Biotin transport via ABC system | Biotin [extracellular space] + ATP [cytosol] + Water [cytosol] → Biotin [cytosol] + ADP [cytosol] + proton [cytosol] + hydrogenphosphate [cytosol] | several | - | A4V09_RS01870 | -
butanesulfonate transport via ABC system | butanesulfonate [extracellular space] + ATP [cytosol] + Water [cytosol] → butanesulfonate [cytosol] + ADP [cytosol] + proton [cytosol] + hydrogenphosphate [cytosol] | several | - | unknown genes and A4V09_RS20850 | -
Calcium transport via proton antiport, irreversible | calcium(2+) [extracellular space] + proton [cytosol] → calcium(2+) [cytosol] + proton [extracellular space] | several | - | - | -
L-cysteinylglycine transport via ABC system | L-cysteinylglycine [extracellular space] + ATP [cytosol] + Water [cytosol] → ADP [cytosol] + L-cysteinylglycine [cytosol] + proton [cytosol] + hydrogenphosphate [cytosol] | several | - | A4V09_RS18265 or A4V09_RS02885 or A4V09_RS10330 or A4V09_RS24030 or A4V09_RS13140 or A4V09_RS24020 or A4V09_RS08685 or A4V09_RS08675 or A4V09_RS10335 or A4V09_RS24025 or A4V09_RS18270 or A4V09_RS13065 or A4V09_RS10350 or A4V09_RS18290 or A4V09_RS02865 or A4V09_RS24010 or A4V09_RS13150 or A4V09_RS08680 | -
CO2 Transporter via Diffusion | Carbon dioxide [extracellular space] ⇌ Carbon dioxide [cytosol] | several | - | - | -
Fatty acid (dodecanoate) transport via facilitated irreversible diffusion | laurate [extracellular space] ⇌ laurate [cytosol] | several | - | - | -
Dextrin uptake via ABC transporter | Dextrin [extracellular space] + ATP [cytosol] + Water [cytosol] → ADP [cytosol] + Dextrin [cytosol] + proton [cytosol] + hydrogenphosphate [cytosol] | several | - | - | -
D-Lactate Transport via Proton Symport | D-lactate [extracellular space] + proton [extracellular space] ⇌ proton [cytosol] + D-lactate [cytosol] | several | - | - | -
Ethanolamine transport in via proton symport | Ethanolamine [extracellular space] + proton [extracellular space] → Ethanolamine [cytosol] + proton [cytosol] | several | - | A4V09_RS06355 | -
ethanesulfonate transport via ABC system | ethanesulfonate [extracellular space] + ATP [cytosol] + Water [cytosol] → ethanesulfonate [cytosol] + ADP [cytosol] + proton [cytosol] + hydrogenphosphate [cytosol] | several | - | unknown genes and A4V09_RS20850 | -
ethanol reversible transport via proton symport | Ethanol [extracellular space] + proton [extracellular space] ⇌ Ethanol [cytosol] + proton [cytosol] | several | - | - | -
formate transport in via proton symport | Formate [extracellular space] + proton [extracellular space] ⇌ Formate [cytosol] + proton [cytosol] | several | - | A4V09_RS23425 | -
fumarate irreversible transport via symport | Fumarate [extracellular space] + proton [extracellular space] → Fumarate [cytosol] + proton [cytosol] | several | - | - | -
Glycyl-L-asparagine transport via ABC system | ATP [cytosol] + Glycyl-L-asparagine [extracellular space] + Water [cytosol] → ADP [cytosol] + Glycyl-L-asparagine [cytosol] + proton [cytosol] + hydrogenphosphate [cytosol] | several | - | A4V09_RS24030 or A4V09_RS13140 or A4V09_RS18265 or A4V09_RS02885 or A4V09_RS10330 or A4V09_RS24020 or A4V09_RS08685 or A4V09_RS18270 or A4V09_RS08675 or A4V09_RS10335 or A4V09_RS24025 or A4V09_RS13065 or A4V09_RS18290 or A4V09_RS10350 or A4V09_RS02865 or A4V09_RS13150 or A4V09_RS08680 or A4V09_RS24010 | -
Glycyl-L-aspartate transport via ABC system | ATP [cytosol] + Glycyl-L-aspartate [extracellular space] + Water [cytosol] → ADP [cytosol] + Glycyl-L-aspartate [cytosol] + proton [cytosol] + hydrogenphosphate [cytosol] | several | - | A4V09_RS13140 or A4V09_RS24030 or A4V09_RS10330 or A4V09_RS02885 or A4V09_RS18265 or A4V09_RS08685 or A4V09_RS24020 or A4V09_RS18270 or A4V09_RS08675 or A4V09_RS10335 or A4V09_RS24025 or A4V09_RS13065 or A4V09_RS02865 or A4V09_RS10350 or A4V09_RS18290 or A4V09_RS24010 or A4V09_RS08680 or A4V09_RS13150 | -
glycerol-3-phosphate transport in via proton symport | Glycerol 3-phosphate [extracellular space] + proton [extracellular space] ⇌ Glycerol 3-phosphate [cytosol] + proton [cytosol] | several | - | A4V09_RS16045 | -
Glycyl-L-glutamine transport via ABC system | ATP [cytosol] + Glycyl-L-glutamine [extracellular space] + Water [cytosol] → ADP [cytosol] + Glycyl-L-glutamine [cytosol] + proton [cytosol] + hydrogenphosphate [cytosol] | several | - | A4V09_RS18265 or A4V09_RS02885 or A4V09_RS10330 or A4V09_RS24030 or A4V09_RS13140 or A4V09_RS08685 or A4V09_RS24020 or A4V09_RS18270 or A4V09_RS10335 or A4V09_RS24025 or A4V09_RS08675 or A4V09_RS13065 or A4V09_RS18290 or A4V09_RS10350 or A4V09_RS02865 or A4V09_RS08680 or A4V09_RS13150 or A4V09_RS24010 | -
Glycyl-L-glutamate transport via ABC system | ATP [cytosol] + Glycyl-L-glutamate [extracellular space] + Water [cytosol] → ADP [cytosol] + Glycyl-L-glutamate [cytosol] + proton [cytosol] + hydrogenphosphate [cytosol] | several | - | A4V09_RS10330 or A4V09_RS18265 or A4V09_RS02885 or A4V09_RS13140 or A4V09_RS24030 or A4V09_RS08685 or A4V09_RS24020 or A4V09_RS18270 or A4V09_RS08675 or A4V09_RS24025 or A4V09_RS10335 or A4V09_RS13065 or A4V09_RS02865 or A4V09_RS10350 or A4V09_RS18290 or A4V09_RS13150 or A4V09_RS08680 or A4V09_RS24010 | -
Transport of Glycylleucine by the Apical Pept1 Amino Acid Transporters | Glycylleucine [extracellular space] + proton [extracellular space] → Glycylleucine [cytosol] + proton [cytosol] | several | - | A4V09_RS10330 or A4V09_RS02885 or A4V09_RS18265 or A4V09_RS13140 or A4V09_RS24030 or A4V09_RS08685 or A4V09_RS24020 or A4V09_RS08675 or A4V09_RS24025 or A4V09_RS10335 or A4V09_RS18270 or A4V09_RS18290 or A4V09_RS10350 or A4V09_RS02865 or A4V09_RS13065 or A4V09_RS24010 or A4V09_RS13150 or A4V09_RS08680 | -
Hydrolysis of Glycylleucine | Glycylleucine + Water ⇌ Glycine + L-leucine | cytosol | 3.4.11.2 | A4V09_RS15710 or A4V09_RS13335 or A4V09_RS24045 or A4V09_RS15980 or A4V09_RS06185 | -
Hydrolysis of Prolylglycine | Glycylproline + Water ⇌ L-proline + Glycine | cytosol | 3.4.13.18 | A4V09_RS15710 or A4V09_RS13335 or A4V09_RS15980 or A4V09_RS24045 or A4V09_RS06185 | -
proline transporter | Sodium [extracellular space] + L-proline [extracellular space] ⇌ Sodium [cytosol] + L-proline [cytosol] | several | - | A4V09_RS16390 | -
Glycyl-L-methionine transport via ABC system | ATP [cytosol] + Glycyl-L-methionine [extracellular space] + Water [cytosol] → ADP [cytosol] + Glycyl-L-methionine [cytosol] + proton [cytosol] + hydrogenphosphate [cytosol] | several | - | A4V09_RS10330 or A4V09_RS18265 or A4V09_RS02885 or A4V09_RS13140 or A4V09_RS24030 or A4V09_RS08685 or A4V09_RS24020 or A4V09_RS08675 or A4V09_RS24025 or A4V09_RS10335 or A4V09_RS18270 or A4V09_RS13065 or A4V09_RS02865 or A4V09_RS18290 or A4V09_RS10350 or A4V09_RS24010 or A4V09_RS08680 or A4V09_RS13150 | -
Glycyl-L-phenylalanine transport via ABC system | ATP [cytosol] + Glycylphenylalanine [extracellular space] + Water [cytosol] → ADP [cytosol] + Glycylphenylalanine [cytosol] + proton [cytosol] + hydrogenphosphate [cytosol] | several | - | A4V09_RS24030 or A4V09_RS13140 or A4V09_RS18265 or A4V09_RS02885 or A4V09_RS10330 or A4V09_RS08685 or A4V09_RS24020 or A4V09_RS18270 or A4V09_RS24025 or A4V09_RS10335 or A4V09_RS08675 or A4V09_RS13065 or A4V09_RS02865 or A4V09_RS10350 or A4V09_RS18290 or A4V09_RS24010 or A4V09_RS13150 or A4V09_RS08680 | -
Glycyl-L-proline transport via ABC system | ATP [cytosol] + Glycylproline [extracellular space] + Water [cytosol] → ADP [cytosol] + Glycylproline [cytosol] + proton [cytosol] + hydrogenphosphate [cytosol] | several | - | A4V09_RS10330 or A4V09_RS18265 or A4V09_RS02885 or A4V09_RS13140 or A4V09_RS24030 or A4V09_RS24020 or A4V09_RS08685 or A4V09_RS18270 or A4V09_RS24025 or A4V09_RS10335 or A4V09_RS08675 or A4V09_RS13065 or A4V09_RS02865 or A4V09_RS18290 or A4V09_RS10350 or A4V09_RS24010 or A4V09_RS13150 or A4V09_RS08680 | -
H2O Transport via Diffusion | Water [extracellular space] ⇌ Water [cytosol] | several | - | - | -
Mercury (Hg+2) ABC transporter | Hg2+ [cytosol] + ATP [cytosol] + Water [cytosol] → ADP [cytosol] + proton [cytosol] + Hg2+ [extracellular space] + hydrogenphosphate [cytosol] | several | - | A4V09_RS07085 or A4V09_RS00505 or A4V09_RS18685 or A4V09_RS18675 or A4V09_RS12805 or A4V09_RS03465 or A4V09_RS17620 | -
Hypoxanthine Transport | Hypoxanthine [extracellular space] ⇌ Hypoxanthine [cytosol] | several | - | A4V09_RS19365 or A4V09_RS00215 | -
isethionate transport via ABC system | ATP [cytosol] + Water [cytosol] + Isethionic acid [extracellular space] → Isethionic acid [cytosol] + ADP [cytosol] + proton [cytosol] + hydrogenphosphate [cytosol] | several | - | A4V09_RS20850 and unknown genes | -
L-Lactate Reversible Transport via Proton Symport | proton [extracellular space] + L-lactate [extracellular space] ⇌ proton [cytosol] + L-lactate [cytosol] | several | - | - | -
Melibiose transport in via symport, reversible | proton [extracellular space] + Melibiose [extracellular space] ⇌ proton [cytosol] + Melibiose [cytosol] | several | - | A4V09_RS20590 | -
L-methionyl-L-alanine transport via ABC system | ATP [cytosol] + Water [cytosol] + L-methionyl-L-alanine [extracellular space] → ADP [cytosol] + proton [cytosol] + L-methionyl-L-alanine [cytosol] + hydrogenphosphate [cytosol] | several | - | A4V09_RS24030 or A4V09_RS13140 or A4V09_RS02885 or A4V09_RS18265 or A4V09_RS10330 or A4V09_RS08685 or A4V09_RS24020 or A4V09_RS18270 or A4V09_RS10335 or A4V09_RS24025 or A4V09_RS08675 or A4V09_RS10350 or A4V09_RS18290 or A4V09_RS02865 or A4V09_RS13065 or A4V09_RS24010 or A4V09_RS13150 or A4V09_RS08680 | -
L-methionine reversible transport via proton symport | proton [extracellular space] + L-methionine [extracellular space] ⇌ proton [cytosol] + L-methionine [cytosol] | several | - | - | -
Menaquinone secretion (menaquinone 7) | Menaquinone 7 [extracellular space] → Menaquinone 7 [cytosol] | several | - | - | -
Sodium Proton Antiporter (H:Na Is 1:1) | proton [extracellular space] + Sodium [cytosol] ⇌ proton [cytosol] + Sodium [extracellular space] | several | - | A4V09_RS10805 or A4V09_RS11580 or A4V09_RS15375 or ((A4V09_RS21275 or A4V09_RS23815) and (A4V09_RS15375 or A4V09_RS11580 or A4V09_RS10805)) | -
Transport of Ammonium ion | Ammonium [extracellular space] ⇌ Ammonium [cytosol] | several | 3.2.1.18 | - | -
O2 transport in via diffusion | O2 [extracellular space] → O2 [cytosol] | several | - | - | -
Lead (Pb+2) ABC transporter | Lead [cytosol] + ATP [cytosol] + Water [cytosol] → ADP [cytosol] + proton [cytosol] + Lead [extracellular space] + hydrogenphosphate [cytosol] | several | - | A4V09_RS07085 or A4V09_RS00505 or A4V09_RS18685 or A4V09_RS18675 or A4V09_RS12805 or A4V09_RS03465 or A4V09_RS17620 | -
PIt7ir | 3 Sodium [extracellular space] + hydrogenphosphate [extracellular space] → 3 Sodium [cytosol] + hydrogenphosphate [cytosol] | several | - | A4V09_RS00450 or A4V09_RS09165 or A4V09_RS11820 | -
Pantothenate transport via ECF transporter | ATP [cytosol] + Water [cytosol] + (R)-Pantothenate [extracellular space] → ADP [cytosol] + proton [cytosol] + hydrogenphosphate [cytosol] + (R)-Pantothenate [cytosol] | several | - | - | -
riboflavin transport in via proton symport reversible | proton [extracellular space] + Riboflavin [extracellular space] ⇌ proton [cytosol] + Riboflavin [cytosol] | several | - | A4V09_RS23355 or A4V09_RS09830 | -
Siroheme transport via ABC system | ATP [cytosol] + Water [cytosol] + Siroheme [extracellular space] → Siroheme [cytosol] + ADP [cytosol] + proton [cytosol] + hydrogenphosphate [cytosol] | several | - | - | -
succinate transport via proton symport | proton [extracellular space] + Succinate [extracellular space] ⇌ proton [cytosol] + Succinate [cytosol] | several | - | A4V09_RS11695 or A4V09_RS17835 or A4V09_RS03480 or A4V09_RS19510 or A4V09_RS12690 | -
sulfoacetate transport via ABC system | ATP [cytosol] + Water [cytosol] + sulfoacetate [extracellular space] → sulfoacetate [cytosol] + ADP [cytosol] + proton [cytosol] + hydrogenphosphate [cytosol] | several | - | A4V09_RS20850 and unknown genes | -
D-Xylose Reversible Transport | aldehydo-D-xylose [extracellular space] ⇌ aldehydo-D-xylose [cytosol] | several | - | A4V09_RS14000 or A4V09_RS07535 or A4V09_RS08995 or A4V09_RS23705 or A4V09_RS21000 or A4V09_RS15500 or A4V09_RS01435 | -
Major Facilitator (Mfs) Tcdb:2.A.18.6.3 | L-glutamate [extracellular space] + Sodium [extracellular space] → L-glutamate [cytosol] + Sodium [cytosol] | several | - | A4V09_RS23015 | -
Y+Lat2 Utilized Transport | L-arginine [extracellular space] + Ornithine [cytosol] ⇌ L-arginine [cytosol] + Ornithine [extracellular space] | several | - | A4V09_RS11060 or A4V09_RS16545 or A4V09_RS08325 | -
Major Facilitator(MFS) TCDB:2.A.1.14.6 | Chloride [extracellular space] ⇌ Chloride [cytosol] | several | - | A4V09_RS12255 or A4V09_RS11745 | -
cadmium transport out via antiport, reversible | potassium [extracellular space] + Cadmium [cytosol] + proton [extracellular space] ⇌ potassium [cytosol] + Cadmium [extracellular space] + proton [cytosol] | several | - | A4V09_RS13195 | -
potassium transport via uniport reversible (facilitated diffusion) | potassium [extracellular space] ⇌ potassium [cytosol] | several | - | - | -
potassium proton antiporter irreversible | proton [extracellular space] + potassium [cytosol] → proton [cytosol] + potassium [extracellular space] | several | - | A4V09_RS23370 or A4V09_RS19400 or A4V09_RS00490 or A4V09_RS00495 or A4V09_RS19395 or A4V09_RS23375 | -
H+/K+ Gastric/Non-Gastric P-ATPase And ABC ATPase | ATP [cytosol] + Water [cytosol] + potassium [extracellular space] → ADP [cytosol] + proton [extracellular space] + potassium [cytosol] + hydrogenphosphate [cytosol] | several | 3.6.3.10, 3.6.3.12 | A4V09_RS00290 or A4V09_RS00285 or A4V09_RS00295 | -